Pelethosoma_sp944332155_corn_gapFilled_adapted (ParkinsonLab/Chicken_microbiome): 4-nitrophenol degradation II
Organism: an organism or community that the file does not name
3 reactions and 1 gene.

1. 3-oxoadipate:NAD+ oxidoreductase, EC 1.3.1.32
   H+ + NADH + Maleylacetate => NAD + 3-Oxoadipate  (cytosol)
   Genes: k141_42_3164_1737

2. 3-oxoadipate:NADP+ oxidoreductase, EC 1.3.1.32
   H+ + NADPH + Maleylacetate => NADP + 3-Oxoadipate  (cytosol)
   Genes: k141_42_3164_1737

3. maleylacetate reductase, EC 1.3.1.32
   H+ + NADH + 5-Methylmaleylacetate => NAD + 2-Methyl-3-oxoadipate  (cytosol)
   Genes: k141_42_3164_1737